Cardiolipin Biosynthesis CL(i-15:0/18:2(9Z,11Z)/a-21:0/a-25:0) (SMP0242430, PW244182)

Organism: Homo sapiens
Category: Metabolite Pathway / Metabolic

Description
Cardiolipin (CL) is an important component of the inner mitochondrial membrane where it constitutes about 20% of the total lipid composition. It is essential for the optimal function of numerous enzymes that are involved in mitochondrial energy metabolism (Wikipedia). Cardiolipin biosynthesis occurs mainly in the mitochondria, but there also exists an alternative synthesis route for CDP-diacylglycerol that takes place in the endoplasmic reticulum. This second route may supplement this pathway. All membrane-localized enzymes are coloured dark green in the image. First, dihydroxyacetone phosphate (or glycerone phosphate) from glycolysis is used by the cytosolic enzyme glycerol-3-phosphate dehydrogenase [NAD(+)] to synthesize sn-glycerol 3-phosphate. Second, the mitochondrial outer membrane enzyme glycerol-3-phosphate acyltransferase esterifies an acyl-group to the sn-1 position of sn-glycerol 3-phosphate to form 1-acyl-sn-glycerol 3-phosphate (lysophosphatidic acid or LPA). Third, the enzyme 1-acyl-sn-glycerol-3-phosphate acyltransferase converts LPA into phosphatidic acid (PA or 1,2-diacyl-sn-glycerol 3-phosphate) by esterifying an acyl-group to the sn-2 position of the glycerol backbone. PA is then transferred to the inner mitochondrial membrane to continue cardiolipin synthesis. Fourth, magnesium-dependent phosphatidate cytidylyltransferase catalyzes the conversion of PA into CDP-diacylglycerol. Fifth, CDP-diacylglycerol--glycerol-3-phosphate 3-phosphatidyltransferase synthesizes phosphatidylglycerophosphate (PGP). Sixth, phosphatidylglycerophosphatase and protein-tyrosine phosphatase dephosphorylates PGP to form phosphatidylglycerol (PG). Last, cardiolipin synthase catalyzes the synthesis of cardiolipin by transferring a phosphatidyl group from a second CDP-diacylglycerol to PG. It requires a divalent metal cation cofactor.

Reactions among these elements
1. Dihydroxyacetone phosphate + NADH => Glycerol 3-phosphate + NAD; catalysed by Glycerol-3-phosphate dehydrogenase [NAD(+)], cytoplasmic (GPD1)
2. Isopentadecanoyl-CoA + Glycerol 3-phosphate => Coenzyme A + LysoPA(i-15:0/0:0); catalysed by Glycerol-3-phosphate acyltransferase

Proteins
Glycerol-3-phosphate dehydrogenase [NAD(+)], cytoplasmic (GPD1, P21695); 1-Acyl-sn-glycerol-3-phosphate acyltransferase epsilon (AGPAT5, Q9NUQ2); Phosphatidate cytidylyltransferase 2 (CDS2, O95674); CDP-diacylglycerol--glycerol-3-phosphate 3-phosphatidyltransferase, mitochondrial (PGS1, Q32NB8); Phosphatidylglycerophosphatase and protein-tyrosine phosphatase 1 (PTPMT1, Q8WUK0); Cardiolipin synthase (CRLS1, Q9UJA2); Glycerol-3-phosphate acyltransferase

Genes in the diagram
GPAM

Metabolites
(9Z,11Z)-Octadecadienoyl-CoA; CDP-DG(a-21:0/a-25:0); CDP-DG(i-15:0/18:2(9Z,11Z)); Coenzyme A; Cytidine monophosphate; Cytidine triphosphate; Dihydroxyacetone phosphate; Glycerol 3-phosphate; Hydrogen Ion; Isopentadecanoyl-CoA; LysoPA(i-15:0/0:0); NAD; NADH; PG(16:0/16:0); Phosphate; Pyrophosphate; Water

References
PMID 16678169, PMID 21173190, PMID 22409430, PMID 16460752, PMID 24549054, PMID 7772607, PMID 14702039, PMID 17974005